Reactions with no subsystem in an organism or community that the file does not name
Subsystem of iPfu, Genome-scale metabolic model of Pyrococcus furiosus Strain DSM 3638 (zhanglab/GEM-iPfu), a genome-scale metabolic model of an organism or community that the file does not name. It holds 113 reactions and 87 genes.

1. GAM_biomass
   0.01338 Biomass + H2O + ATP -> ADP + Phosphate  (cytosol)
   Note: "GAM calibrated as 74.73 mmol ATP/gCDW. Calculate the coefficient on Biomass in this equation as 1/74.73"

2. nongrowth associated ATP maintenance (NGAM)
   H2O + ATP -> ADP + Phosphate  (cytosol)
   Evidence: PMID 28133437
   Note: "In absence of measurements for the NGAM, it is often assumed to be some fraction of the GAM (for example, 2.5% the GAM reaction in the 2006 M. barkeri model by Feist et al.)."

3. Pyruvate ferredoxin oxidoreductase (POR) (POR_acetaldehyde), EC 1.2.7.1, 1.2.7.11
   Pyruvate (Pyr) -> CO2 + Acetaldehyde  (cytosol)
   Genes: PF0971 and PF0967 and PF0966 and PF0965
   Evidence: PMID 9275170
   Note: "Pfu native POR also catalyzes a CoA-dependent, anaerobic, nonoxidative decarboxylation of pyruvate to acetaldehyde and CO2, as shown in the reference (PMID 9275170). This activity did not require the addition of Fd."

4. ADP:ATP adenylyltransferase (R00126), EC 2.7.7.53
   ATP + ADP -> Phosphate + P1,P4-Bis(5'-adenosyl)tetraphosphate  (cytosol)
   Genes: PF0008

5. UDP-glucose:glycogen 4-alpha-D-glucosyltransferase (R00292_zws), EC 2.4.1.11, 2.4.1.242
   H2O + 4 UDPglucose -> 4 UDP + Amylose(n=4)  (cytosol)
   Genes: PF2044

6. 1,4-alpha-D-Glucan:1,4-alpha-D-glucan 6-alpha-D-(1,4-alpha-D-glucano)-transferase (R02110_zws), EC 2.4.1.18
   2 Amylose(n=4) -> H2O + Starch (n=4)  (cytosol)
   Genes: PF1393

7. Alpha-amylase (R02112_zws), EC 3.2.1.1
   3 H2O + Starch (n=4) -> 4 Maltose  (cytosol)
   Genes: PF0477
   Evidence: PMID 9195939
   Note: "this reaction is simplified by removing the compound dextrin (C00721), from starch to maltose."

8. UDP-N-acetyl-D-glucosamine 2-epimerase (R00420), EC 5.1.3.14
   UDP-N-acetyl-D-glucosamine <-> UDP-N-acetyl-D-mannosamine  (cytosol)
   Genes: PF1630

9. UDP-N-acetyl-alpha-D-mannosamine:NAD+ 6-oxidoreductase (R03317), EC 1.1.1.336
   H2O + 2 NAD + UDP-N-acetyl-D-mannosamine <-> 2 NADH + 2 Proton (H+) + UDP-N-acetyl-D-mannosaminouronate (UDP_ManNAcA)  (cytosol)
   Genes: PF1631

10. Soluble hydrogenase II (SHII) (R00700), EC 1.12.1.2, 1.12.1.5
   NAD + Hydrogen <-> NADH + Proton (H+)  (cytosol)
   Genes: PF1332 and PF1331 and PF1330 and PF1329
   Evidence: PMID 26543406, 22557999, 28295726
   Note: "SHI and SHII utilize NADP(H) and NAD(H) as electron carriers, respectively, and while their functions have not been established, it is assumed that they can recycle some of the H2 produced by MBH under the appropriate growth conditions (pmid:26543406). So make SHI and SHII as bi-directional reaction." Closed in the default model.

11. glycine synthase (R01221), EC 1.4.4.2, 1.8.1.4, 2.1.2.10
   NAD + L-Glycine (Gly-L) + 5,6,7,8-Tetrahydrofolate (THF) <-> NADH + CO2 + Ammonia + Proton (H+) + 5,10-Methylenetetrahydrofolate (MLTHF)  (cytosol)
   Genes: PF1492 or (PF1999 and PF2000)
   Evidence: PMID 18941301
   Note: "Set this reaction reversible based on PMID 18941301"

12. S-Aminomethyldihydrolipoylprotein:(6S)-tetrahydrofolate aminomethyltransferase (ammonia-forming) (R02300_H), EC 2.1.2.10
   Proton (H+) + Folinic acid <-> H2O + 5,10-Methenyltetrahydrofolate  (cytosol)
   Genes: PF1341

13. phosphoribosylglycinamide formyltransferase (R04326), EC 2.1.2.2
   H2O + 5,10-Methenyltetrahydrofolate + N1-(5-Phospho-D-ribosyl)glycinamide (GAR) -> Proton (H+) + 5,6,7,8-Tetrahydrofolate (THF) + N2-Formyl-N1-(5-phospho-D-ribosyl)glycinamide (FGAR)  (cytosol)
   Genes: PF0430

14. Archaeal ketopantoate reductase (KPR) (R02472_zws), EC 1.1.1.169
   NADH + Proton (H+) + 2-Dehydropantoate (DHPA) <-> NAD + (R)-Pantoate (Pant)  (cytosol)
   Genes: PF1396
   Evidence: PMID 23941541
   Note: "change NADP(H) to NAD(H) based on literature"

15. 5,10-methylenetetrahydrofolate,NADPH:dUMP C-methyltransferase (R06613), EC 2.1.1.148
   NADPH + Proton (H+) + 5,10-Methylenetetrahydrofolate (MLTHF) + dUMP <-> NADP + 5,6,7,8-Tetrahydrofolate (THF) + dTMP  (cytosol)
   Genes: PF0540
   Evidence: PMID 12029065

16. S-aminomethyldihydrolipoylprotein:(6S)-tetrahydrofolate aminomethyltransferase (ammonia-forming) (R04125), EC 2.1.2.10
   5,6,7,8-Tetrahydrofolate (THF) + S-Aminomethyldihydrolipoylprotein <-> Ammonia + 5,10-Methylenetetrahydrofolate (MLTHF) + Dihydrolipoylprotein  (cytosol)
   Genes: PF1341

17. 3-methyl-2-oxobutanoate:ferredoxin oxidoreductase (VOR) (R07160_H), EC 1.2.7.7
   Coenzyme A (CoA) + 2 Oxidized ferredoxin (2[4Fe-4S]) (Fdox) + 2-Oxoisovalerate (OxoIV) <-> CO2 + 2 Proton (H+) + 2 Reduced ferredoxin (2[4Fe-4S]) (Fdred) + Isobutyryl-CoA (ibcoa)  (cytosol)
   Genes: PF0970 and PF0969 and PF0968
   Evidence: PMID 25157082

18. Soluble hydrogenase I (SHI) (R07181), EC 1.12.1.3, 1.12.1.5
   NADP + Hydrogen <-> NADPH + Proton (H+)  (cytosol)
   Genes: PF0891 and PF0892 and PF0893 and PF0894
   Evidence: PMID 26543406, 22557999, 28295726
   Note: "SHI and SHII utilize NADP(H) and NAD(H) as electron carriers, respectively, and while their functions have not been established, it is assumed that they can recycle some of the H2 produced by MBH under the appropriate growth conditions (pmid:26543406). So make SHI and SHII as bi-directional reaction." Closed in the default model.

19. Inosine monophosphate dehydrogenase (IMPDH) (R08240), EC 1.1.1.205
   H2O + NAD + 6-Thioinosine-5'-monophosphate <-> NADH + Proton (H+) + 6-Thioxanthine 5'-monophosphate  (cytosol)
   Genes: PF0285
   Evidence: PMID 8890736

20. 4-methyl-2-oxopentanoate:ferredoxin oxidoreductase (VOR) (R08566_H), EC 1.2.7.7
   Coenzyme A (CoA) + 2 Oxidized ferredoxin (2[4Fe-4S]) (Fdox) + 4-Methyl-2-oxopentanoate <-> CO2 + 2 Proton (H+) + 2 Reduced ferredoxin (2[4Fe-4S]) (Fdred) + Isovaleryl-CoA (IvCoA)  (cytosol)
   Genes: PF0970 and PF0969 and PF0968
   Evidence: PMID 25157082

21. (S)-3-methyl-2-oxopentanoate:ferredoxin oxidoreductase (VOR) (R08567_H), EC 1.2.7.7
   Coenzyme A (CoA) + 2 Oxidized ferredoxin (2[4Fe-4S]) (Fdox) + (S)-3-Methyl-2-oxopentanoate (OxoIC) <-> CO2 + 2 Proton (H+) + 2 Reduced ferredoxin (2[4Fe-4S]) (Fdred) + (S)-2-Methylbutanoyl-CoA (mbcoa)  (cytosol)
   Genes: PF0970 and PF0969 and PF0968
   Evidence: PMID 25157082

22. GTP 3,8-cyclase [(8S)-3,8-cyclo-7,8-dihydroguanosine 5-triphosphate-forming] (R09394_zws), EC 4.1.99.22
   NADH + S-Adenosyl-L-methionine (SAM) + GTP + Proton (H+) <-> NAD + L-Methionine (Met-L) + 5'-Deoxyadenosine + (8S)-3',8-Cyclo-7,8-dihydroguanosine 5'-triphosphate  (cytosol)
   Genes: PF0090

23. dethiobiotin:sulfur sulfurtransferase (R01078_zws), EC 2.8.1.6
   2 S-Adenosyl-L-methionine (SAM) + Hydrogen sulfide + Dethiobiotin <-> 2 L-Methionine (Met-L) + Biotin + 2 5'-Deoxyadenosine  (cytosol)
   Genes: PF0144

24. 5-Methyltetrahydropteroyltri-L-glutamate:L-homocysteine S-methyltransferase (R04405), EC 2.1.1.14
   L-Homocysteine + 5-Methyltetrahydropteroyltri-L-glutamate <-> L-Methionine (Met-L) + Tetrahydropteroyltri-L-glutamate  (cytosol)
   Genes: PF1269

25. Protein-glycine,dihydroflavodoxin:S-adenosyl-L-methionine oxidoreductase (S-adenosyl-L-methionine cleaving) (R04710), EC 1.97.1.4
   S-Adenosyl-L-methionine (SAM) + Dihydroflavodoxin + Protein glycine <-> L-Methionine (Met-L) + 5'-Deoxyadenosine + Flavodoxin semiquinone + Protein glycin-2-yl radical  (cytosol)
   Genes: PF1972 or PF1397

26. 5-methyltetrahydropteroyltri-L-glutamate:L-selenohomocysteine Se-methyltransferase (R09365), EC 2.1.1.13, 2.1.1.14
   5-Methyltetrahydropteroyltri-L-glutamate + Selenohomocysteine <-> Tetrahydropteroyltri-L-glutamate + L-Selenomethionine  (cytosol)
   Genes: PF1269

27. (8S)-3,8-cyclo-7,8-dihydroguanosine 5-triphosphate lyase (cyclic pyranopterin phosphate-forming) (R11372), EC 4.6.1.17
   H2O + (8S)-3',8-Cyclo-7,8-dihydroguanosine 5'-triphosphate <-> Diphosphate + Cyclic pyranopterin phosphate  (cytosol)
   Genes: PF1854

28. thiocarboxylated molybdopterin synthase:cyclic pyranopterin phosphate sulfurtransferase (R09395), EC 2.8.1.12
   2 Thiocarboxy-[sulfur-carrier protein] + Cyclic pyranopterin phosphate <-> Molybdopterin + 2 Sulfur-carrier protein  (cytosol)
   Genes: PF0100

29. ATP:molybdopterin adenylyltransferase (R09726), EC 2.7.7.75
   ATP + Molybdopterin <-> Diphosphate + Adenylated molybdopterin  (cytosol)
   Genes: PF0372

30. adenylyl-molybdopterin:molybdate molybdate transferase (AMP-forming) (R09735), EC 2.10.1.1
   Molybdate + Adenylated molybdopterin <-> H2O + AMP + Molybdoenzyme molybdenum cofactor  (cytosol)
   Genes: PF0542 or PF1783

31. GTP:molybdenum cofactor guanylyltransferase (R11581), EC 2.7.7.77
   GTP + Molybdoenzyme molybdenum cofactor <-> Diphosphate + Guanylyl molybdenum cofactor  (cytosol)
   Genes: PF0618

32. ATP:L-threonyl,bicarbonate adenylyltransferase (R10463), EC 2.7.7.87
   ATP + Proton (H+) + L-Threonine (Thr-L) + Bicarbonate <-> H2O + Diphosphate + L-Threonylcarbamoyladenylate  (cytosol)
   Genes: PF0306

33. L-aspartate semialdehyde sulfurtransferase (AsaST) (RXN_19380)
   2 Proton (H+) + 2 Reduced ferredoxin (2[4Fe-4S]) (Fdred) + Hydrogen sulfide + L-Aspartate 4-semialdehyde -> H2O + 2 Oxidized ferredoxin (2[4Fe-4S]) (Fdox) + L-Homocysteine  (cytosol)
   Genes: PF0321 and PF0205
   Evidence: PMID 25938369, 25315403
   Note: "Constrained to Homocysteine-producing direction to remove loop producing H2S, this change is consistent with its biological function (pmid:25938369)"

34. Pyruvate ferredoxin oxidoreductase (POR) (R01196), EC 1.2.7.1, 1.2.7.11
   Coenzyme A (CoA) + Pyruvate (Pyr) + 2 Oxidized ferredoxin (2[4Fe-4S]) (Fdox) -> CO2 + Acetyl-CoA (AcCoA) + 2 Proton (H+) + 2 Reduced ferredoxin (2[4Fe-4S]) (Fdred)  (cytosol)
   Genes: PF0971 and PF0967 and PF0966 and PF0965
   Evidence: PMID 8380721, 9585549

35. asp_ionization
   L-Aspartic acid (Asp-L) <-> Proton (H+) + L-Aspartate  (cytosol)

36. glu_ionization
   L-Glutamic acid (Glu-L) <-> Proton (H+) + L-Glutamate  (cytosol)

37. none-enzymatic reaction of CO2 to HCO3- (hco3)
   H2O + CO2 <-> Proton (H+) + Bicarbonate  (cytosol)

38. Ionization of NH4+ (nh4)
   Ammonium <-> Ammonia + Proton (H+)  (cytosol)

39. 4-methylthio-2-oxobutanoate:ferredoxin oxidoreductase (VOR) (vor4), EC 1.2.7.7
   Coenzyme A (CoA) + 2 Oxidized ferredoxin (2[4Fe-4S]) (Fdox) + 4-Methylthio-2-oxobutanoic acid <-> CO2 + 2 Proton (H+) + 2 Reduced ferredoxin (2[4Fe-4S]) (Fdred) + 3-(Methylthio)propanoyl-CoA  (cytosol)
   Genes: PF0970 and PF0969 and PF0968
   Evidence: PMID 24163338

40. ATP:carbamate phosphotransferase (R00150), EC 2.7.2.2
   ATP + Bicarbonate + Ammonium <-> H2O + ADP + Carbamoyl phosphate (Cbp)  (cytosol)
   Genes: PF0676
   Note: "revised formula to use bicarbonate, matching KEGG annotation (was previously using CO2)"

41. GTP 7,8-8,9-dihydrolase (diphosphate-forming) (R00425), EC 3.5.4.25
   3 H2O + GTP -> Diphosphate + Formate (For) + 2,5-Diamino-6-(5-phospho-D-ribosylamino)pyrimidin-4(3H)-one  (cytosol)
   Genes: PF0064

42. D-ribulose 5-phosphate formate-lyase (L-3,4-dihydroxybutan-2-one 4-phosphate-forming) (R07281), EC 4.1.99.12
   D-Ribulose 5-phosphate (Ru5P) <-> Formate (For) + L-3,4-Dihydroxybutan-2-one 4-phosphate  (cytosol)
   Genes: PF0064

43. GTP:formate 2-oxidoreductase (R11633), EC 1.1.98.6
   GTP + Formate (For) -> H2O + CO2 + dGTP  (cytosol)
   Genes: PF1971

44. ATP:formate 2-oxidoreductase (R11634), EC 1.1.98.6
   ATP + Formate (For) -> H2O + CO2 + dATP  (cytosol)
   Genes: PF1971

45. UTP:formate 2-oxidoreductase (R11635), EC 1.1.98.6
   Formate (For) + UTP -> H2O + CO2 + dUTP  (cytosol)
   Genes: PF1971

46. CTP:formate 2-oxidoreductase (R11636), EC 1.1.98.6
   Formate (For) + CTP -> H2O + CO2 + dCTP  (cytosol)
   Genes: PF1971

47. dCTP aminohydrolase (R02325), EC 3.5.4.13
   H2O + dCTP -> Ammonia + dUTP  (cytosol)
   Genes: PF1996

48. 5-amino-6-(D-ribitylamino)uracil butanedionetransferase (R04457), EC 2.5.1.78
   5-Amino-6-(1-D-ribitylamino)uracil + L-3,4-Dihydroxybutan-2-one 4-phosphate -> 2 H2O + Phosphate + 6,7-Dimethyl-8-(D-ribityl)lumazine  (cytosol)
   Genes: PF0063

49. 6,7-Dimethyl-8-(1-D-ribityl)lumazine:6,7-dimethyl-8-(1-D-ribityl)lumazine 2,3-butanediyltransferase (R00066), EC 2.5.1.9
   2 6,7-Dimethyl-8-(D-ribityl)lumazine <-> Riboflavin + 5-Amino-6-(1-D-ribitylamino)uracil  (cytosol)
   Genes: PF0062

50. Archaeal GTP-dependent phosphoenolpyruvate carboxykinase (PCK) (R00431), EC 4.1.1.32
   Oxaloacetate (Oaa) + GTP <-> CO2 + GDP + Phosphoenolpyruvate (PEP)  (cytosol)
   Genes: PF0289
   Evidence: PMID 15231795

51. Aspartate racemase (AspR) (R00491), EC 5.1.1.13
   L-Aspartic acid (Asp-L) <-> D-Aspartate  (cytosol)
   Genes: PF1675 or PF0980
   Evidence: PMID 25963389

52. sarcosine:oxygen oxidoreductase (demethylating) (R00610), EC 1.5.3.1
   H2O + O2 + Sarcosine <-> Hydrogen peroxide + L-Glycine (Gly-L) + Formaldehyde (FA)  (cytosol)
   Genes: PF1245

53. glycine:lipoylprotein oxidoreductase (decarboxylating and acceptor-aminomethylating) (R03425), EC 1.4.4.2
   L-Glycine (Gly-L) + Lipoylprotein <-> CO2 + S-Aminomethyldihydrolipoylprotein  (cytosol)
   Genes: PF1999 and PF2000

54. N2-Acetyl-L-ornithine amidohydrolase (R00669), EC 3.5.1.14, 3.5.1.16
   H2O + N2-Acetyl-L-ornithine <-> Acetate + L-Ornithine (Orn)  (cytosol)
   Genes: PF1185

55. N-acetyl-L-citrulline amidohydrolase (R09107), EC 3.5.1.16
   H2O + N-Acetyl-L-citrulline <-> Acetate + L-Citrulline (Clt)  (cytosol)
   Genes: PF1185

56. Non-enzymatic acetate transporter (TP_ace)
   Acetate [cytosol] <-> Acetate [extracellular space]
   Note: "based on the experimental measurement, acetate is one of the potential products during the fermentation."

57. (R)-Methylmalonyl-CoA CoA-carbonylmutase (R00833), EC 5.4.99.2
   (R)-Methylmalonyl-CoA (RMmCoA) <-> Succinyl-CoA (SucCoA)  (cytosol)
   Genes: PF1477 and PF1946

58. ATP:glycerol 3-phosphotransferase (R00847), EC 2.7.1.30
   ATP + Glycerol -> ADP + sn-Glycerol 3-phosphate  (cytosol)
   Genes: PF2004

59. sn-Glycerol-3-phosphate:(acceptor) 2-oxidoreductase (R00848), EC 1.1.5.3
   Flavin adenine dinucleotide oxidized (FAD) + sn-Glycerol 3-phosphate <-> Dihydroxyacetone phosphate (DHAP) + Flavin adenine dinucleotide reduced (FADH2)  (cytosol)
   Genes: PF2005

60. UMP:diphosphate phospho-alpha-D-ribosyltransferase (R00966), EC 2.4.2.9
   Diphosphate + UMP <-> Uracil + 5-Phospho-alpha-D-ribose 1-diphosphate (PRPP)  (cytosol)
   Genes: PF1241

61. Non-enzymatic uracil transporter (TP_uracil)
   Uracil [cytosol] <-> Uracil [extracellular space]
   Evidence: PMID 21317259
   Note: "based on the experimental measurement, when added uracil into the medium Pfu can use it"

62. 1-(5-Phosphoribosyl)-5-amino-4-imidazolecarboxamide:pyrophosphate phosphoribosyltransferase (R04378), EC 2.4.2.7
   Diphosphate + 5-Amino-1-(5-Phospho-D-ribosyl)imidazole-4-carboxamide <-> 5-Phospho-alpha-D-ribose 1-diphosphate (PRPP) + 5-Amino-4-imidazolecarboxyamide  (cytosol)
   Genes: PF1735

63. 1-aminocyclopropane-1-carboxylate aminohydrolase (isomerizing) (R00997), EC 3.5.99.7
   H2O + 1-Aminocyclopropane-1-carboxylate <-> Ammonia + 2-Oxobutanoate  (cytosol)
   Genes: PF0010

64. Maleate cis-trans-isomerase (R01087), EC 5.2.1.1
   Maleic acid <-> Fumarate  (cytosol)
   Genes: PF1344

65. APS:ATP adenylyltransferase (R01618), EC 2.7.7.53
   ATP + Adenosine 5'-phosphosulfate -> Sulfate + P1,P4-Bis(5'-adenosyl)tetraphosphate  (cytosol)
   Genes: PF0008

66. ATP:L-homoserine O-phosphotransferase (R01771), EC 2.7.1.39
   ATP + L-Homoserine -> ADP + O-Phospho-L-homoserine  (cytosol)
   Genes: PF1054

67. O-phospho-L-homoserine phosphate-lyase (R01466), EC 4.2.3.1
   H2O + O-Phospho-L-homoserine -> Phosphate + L-Threonine (Thr-L)  (cytosol)
   Genes: PF1639 or PF1180

68. 2-Deoxyadenosine 5-diphosphate:oxidized-thioredoxin 2-oxidoreductase (R02017), EC 1.17.4.1
   ADP + Reduced thioredoxin -> H2O + dADP + Oxidized thioredoxin  (cytosol)
   Genes: PF0440

69. 2-Deoxyuridine 5-diphosphate:oxidized-thioredoxin 2-oxidoreductase (R02018), EC 1.17.4.1
   UDP + Reduced thioredoxin -> H2O + Oxidized thioredoxin + dUDP  (cytosol)
   Genes: PF0440

70. 2-Deoxyguanosine 5-diphosphate:oxidized-thioredoxin 2-oxidoreductase (R02019), EC 1.17.4.1
   GDP + Reduced thioredoxin -> H2O + Oxidized thioredoxin + dGDP  (cytosol)
   Genes: PF0440

71. 2-Deoxycytidine diphosphate:oxidized-thioredoxin 2-oxidoreductase (R02024), EC 1.17.4.1
   CDP + Reduced thioredoxin -> H2O + Oxidized thioredoxin + dCDP  (cytosol)
   Genes: PF0440

72. ADP-glucose:1,4-alpha-D-glucan 4-alpha-D-glucosyltransferase (R02421_zws), EC 2.4.1.21, 2.4.1.242
   H2O + 4 ADP-glucose -> 4 ADP + Amylose(n=4)  (cytosol)
   Genes: PF2044
   Note: "amylose here n=4"

73. Methylmalonyl-CoA epimerase (R02765), EC 5.1.99.1
   (R)-Methylmalonyl-CoA (RMmCoA) <-> (S)-Methylmalonyl-CoA (SMmCoA)  (cytosol)
   Genes: PF1948

74. 4-nitrophenyl phosphate phosphohydrolase (R03024), EC 3.1.3.1, 3.1.3.2, 3.1.3.41
   H2O + 4-Nitrophenyl phosphate <-> Phosphate + 4-Nitrophenol  (cytosol)
   Genes: PF0432

75. 2-amino-4-hydroxy-6-hydroxymethyl-7,8-dihydropteridine:4-aminobenzoate 2-amino-4-hydroxydihydropteridine-6-methenyltransferase (R03066), EC 2.5.1.15
   4-Aminobenzoate (4ABZ) + 6-Hydroxymethyl-7,8-dihydropterin (6-HMD) -> H2O + 7,8-Dihydropteroate (DHP)  (cytosol)
   Genes: PF1296

76. 2-amino-4-hydroxy-6-hydroxymethyl-7,8-dihydropteridine-diphosphate:4-aminobenzoate 2-amino-4-hydroxydihydropteridine-6-methenyltransferase (R03067), EC 2.5.1.15
   4-Aminobenzoate (4ABZ) + 6-Hydroxymethyl-7,8-dihydropterin diphosphate (6-HMDP) -> Diphosphate + 7,8-Dihydropteroate (DHP)  (cytosol)
   Genes: PF1296

77. 5-Amino-2-oxopentanoate:2-oxoglutarate aminotransferase (R03243), EC 2.6.1.9
   2-Oxoglutarate (Akg) + L-Histidinol phosphate <-> L-Glutamic acid (Glu-L) + 3-(Imidazol-4-yl)-2-oxopropyl phosphate  (cytosol)
   Genes: PF0293 or PF1665

78. Glu-tRNA(Gln):L-glutamine amido-ligase(ADP-forming) (R03905), EC 6.3.5.7
   ADP + Phosphate + L-Glutamic acid (Glu-L) + Glutaminyl-tRNA <-> H2O + ATP + L-Glutamine (Gln-L) + L-glutaminyl-tRNA(gln)  (cytosol)
   Genes: PF1462 and PF1461

79. alpha-D-Hexose 1-phosphate 1,6-phosphomutase (R03319), EC 5.4.2.2
   alpha-D-Hexose 1-phosphate <-> alpha-D-Hexose 6-phosphate  (cytosol)
   Genes: PF0588

80. L-Asparagine:tRNA(Asn) ligase (AMP-forming) (R03648), EC 6.1.1.22
   ATP + L-Asparagine (Asn-L) + tRNA(Asn) <-> Diphosphate + AMP + L-Asparaginyl-tRNA(Asn)  (cytosol)
   Genes: PF0155

81. L-Tryptophan -tRNA(Trp) ligase (AMP-forming) (R03664), EC 6.1.1.2
   ATP + L-Tryptophan (Trp-L) + tRNA(Trp) <-> Diphosphate + AMP + L-Tryptophanyl-tRNA(Trp)  (cytosol)
   Genes: PF0241

82. S-Adenosyl-L-methionine:protein-L-isoaspartate O-methyltransferase (R04190), EC 2.1.1.77
   S-Adenosyl-L-methionine (SAM) + Protein L-isoaspartate <-> S-Adenosyl-L-homocysteine + Protein L-isoaspartate methyl ester  (cytosol)
   Genes: PF1922

83. S-adenosyl-L-methionine:[protein]-L-glutamine (N5-glutamine)-methyltransferase (R10806), EC 2.1.1.297, 2.1.1.298
   S-Adenosyl-L-methionine (SAM) + Protein glutamine <-> S-Adenosyl-L-homocysteine + Protein N5-methyl-L-glutamine  (cytosol)
   Genes: PF1673

84. 10-Formyltetrahydrofolate:5-phosphoribosylglycinamide formyltransferase (R04325), EC 2.1.2.2
   10-Formyltetrahydrofolate + N1-(5-Phospho-D-ribosyl)glycinamide (GAR) -> 5,6,7,8-Tetrahydrofolate (THF) + N2-Formyl-N1-(5-phospho-D-ribosyl)glycinamide (FGAR)  (cytosol)
   Genes: PF0430

85. GTP:adenosylcobinamide-phosphate guanylyltransferase (R05222), EC 2.7.7.62
   GTP + Adenosyl cobinamide phosphate <-> Diphosphate + Adenosine-GDP-cobinamide  (cytosol)
   Genes: PF0300

86. Cystein kinase (CysK) (R07274)
   Hydrogen sulfide + O-Phospho-L-serine (Pser) -> Phosphate + L-Cysteine (Cys-L)  (cytosol)
   Genes: PF1858
   Evidence: PMID 27857065

87. ADP-glucose:D-glucose 1-alpha-D-glucosyltransferase, Trehalose synthase (TreT) (R08946), EC 2.4.1.245
   D-Glucose + ADP-glucose -> ADP + alpha,alpha-Trehalose  (cytosol)
   Genes: PF1742
   Evidence: PMID 15364950, 15737605

88. ATP:3-dephospho-CoA 5-triphospho-alpha-D-ribosyltransferase (R09675), EC 2.4.2.52
   ATP + Dephospho-CoA <-> Adenine + 2'-(5-Triphosphoribosyl)-3'-dephospho-CoA  (cytosol)
   Genes: PF1721

89. 6-carboxy-5,6,7,8-tetrahydropterin ammonia-lyase (R10002), EC 4.3.99.3
   6-Carboxy-5,6,7,8-tetrahydropterin <-> Ammonia + 7-Carboxy-7-carbaguanine  (cytosol)
   Genes: PF1277

90. 7-carboxy-7-carbaguanine:ammonia ligase (ADP-forming) (R09978), EC 6.3.4.20
   ATP + Ammonia + 7-Carboxy-7-carbaguanine <-> H2O + ADP + Phosphate + 7-Cyano-7-carbaguanine  (cytosol)
   Genes: PF0048

91. (7,8-dihydropterin-6-yl)methyl diphosphate:4-(beta-D-ribofuranosyl)aniline 5-phosphate 6-hydroxymethyl-7,8-dihydropterintransferase (R10339), EC 2.5.1.105
   6-Hydroxymethyl-7,8-dihydropterin diphosphate (6-HMDP) + 4-(B-D-ribofuranosyl)aminobenzene 5'-phosphate <-> Diphosphate + N-[(7,8-Dihydropterin-6-yl)methyl]-4-(beta-D-ribofuranosyl)aniline 5'-phosphate  (cytosol)
   Genes: PF2022

92. S-adenosyl-L-methionine:L-histidine-[translation elongation factor 2] 2-[(3S)-3-amino-3-carboxypropyl]transferase (R10455), EC 2.5.1.108
   S-Adenosyl-L-methionine (SAM) + L-Histidine-[translation elongation factor 2] <-> 5-Methylthioadenosine + 2-(3-Carboxy-3-aminopropyl)-L-histidine  (cytosol)
   Genes: PF1063

93. dimethylallyl-phosphate:FMNH2 prenyltransferase (R11225), EC 2.5.1.129
   Reduced FMN (FMNH2) + Dimethylallyl phosphate <-> Phosphate + Prenylated FMNH2  (cytosol)
   Genes: PF0865

94. UDP-D-glucose:D-glucose 1-alpha-D-glucosyltransferase, Trehalose synthase (TreT) (R11306), EC 2.4.1.245
   UDPglucose + D-Glucose -> UDP + alpha,alpha-Trehalose  (cytosol)
   Genes: PF1742
   Evidence: PMID 15364950, 15737605

95. Indole-3-acetate diffusion (TP_C00954)
   Indole-3-acetate [cytosol] -> Indole-3-acetate [extracellular space]
   Evidence: PMID 24423883

96. Non-enzymatic 2-Propanol diffusion (TP_C01845)
   2-Propanol [cytosol] <-> 2-Propanol [extracellular space]
   Note: "2-Propanol is a predicted off product based on the presence of production pathway."

97. Isobutyrate/2-Methylpropanoate diffusion (TP_C02632)
   2-Methylpropanoate [cytosol] -> 2-Methylpropanoate [extracellular space]
   Evidence: PMID 24423883

98. 2,3-Butanediol diffusion (TP_C03044)
   2,3-Butanediol [cytosol] -> 2,3-Butanediol [extracellular space]
   Evidence: PMID 16463078, 16391048

99. Phenylacetic acid diffusion (TP_C07086)
   Phenylacetic acid [cytosol] -> Phenylacetic acid [extracellular space]
   Evidence: PMID 24423883

100. Non-enzymatic CO2 transporter (TP_CO2)
   CO2 [cytosol] <-> CO2 [extracellular space]
   Note: "based on the experimental measurement, CO2 is one of the potential products during the fermentation."

101. Non-enzymatic ethanol transporter (TP_ETOH)
   Ethanol [cytosol] <-> Ethanol [extracellular space]
   Note: "based on the experimental measurement, ethanol is one of the potential products during the fermentation."

102. Non-enzymatic H2 transporter (TP_H2)
   Hydrogen [cytosol] <-> Hydrogen [extracellular space]
   Evidence: PMID 21965560, 22557999
   Note: "based on the experimental measurement"

103. Non-enzymatic H2O transporter (TP_H2O)
   H2O [cytosol] <-> H2O [extracellular space]

104. Non-enzymatic H2S transporter (TP_H2S)
   Hydrogen sulfide [cytosol] <-> Hydrogen sulfide [extracellular space]
   Evidence: PMID 21965560, 22557999
   Note: "based on the experimental measurement"

105. Non-enzymatic NH3 transporter (TP_NH3)
   Ammonia [cytosol] <-> Ammonia [extracellular space]

106. Non-enzymatic NH4 transporter (TP_NH4)
   Ammonium [cytosol] <-> Ammonium [extracellular space]

107. acetoin diffusion (TP_acetoin)
   Acetoin [cytosol] -> Acetoin [extracellular space]
   Evidence: PMID 26721637

108. Non-enzymatic Isoamyl Alcohol diffusion (TP_iaa)
   Isoamyl alcohol [cytosol] <-> Isoamyl alcohol [extracellular space]
   Note: "based on the experimental measurement, iaa is one of the potential products of Pfu."

109. succinate diffusion (TP_suc)
   Succinate [cytosol] -> Succinate [extracellular space]
   Note: "Added succinate diffusion reaction because WT Pfu model is able to produce succinate via forward TCA cycle."

110. 1X salt solution, Adams 2001 (salt_convert)
   Salt solution -> 180.99 H2O + 14.2002 Sulfate + 0.952286 Calcium + 4.42648 potassium + 27.4809 Magnesium + 516.667 Chloride + 479.101 Sodium + 4.67364 Ammonium  (extracellular space)

111. 1X trace minerals formulation, Adams 2001 (trace_mineral_convert)
   Trace minerals solution -> 0.004388 H2O + 0.000367 Zinc + 0.000252 Sulfate + 0.000176 Copper + 0.00021 Cobalt ion + 0.000252 potassium + 0.039422 Chloride + 0.000255 Ammonium + 0.000255 Molybdate + 0.000809 Boric acid + 0.01233 Ferric ion, (Fe3+) + 0.00021 Nickel(2+) + 0.000253 Manganese (2+)  (extracellular space)
   Note: "Aluminum is missing because it is not in the model"

112. 1X vitamin solution, Lipscomb 2011 (vitamin_convert)
   Vitamin solution -> 8.2e-05 Biotin + 0.000409 Nicotinamide + 0.000133 Riboflavin + 0.000296 Pyridoxine + 0.000188 Thiamine + 4.5e-05 Folate + 0.000365 4-Aminobenzoate (4ABZ) + 0.000228 Pantothenate + 3.7e-05 Vitamin B12 + 0.000242 (R)-Lipoate  (extracellular space)

113. 1g/L yeast extract formulation (Difco) (yeast_extract_convert)
   Yeast extract -> 0.275524 Phosphate + 0.462179 L-Glutamic acid (Glu-L) + 0.17318 L-Glycine (Gly-L) + 0.538762 L-Alanine (Ala-L) + 0.150492 L-Lysine (lys-L) + 0.127721 L-Aspartic acid (Asp-L) + 0.103998 Sulfate + 0.086107 L-Arginine (Arg-L) + 0.020528 L-Glutamine (Gln-L) + 0.152247 L-Serine (Ser-L) + 0.046913 L-Methionine (Met-L) + 0.004766 Calcium + 0.024483 L-Tryptophan (Trp-L) + 0.127127 L-Phenylalanine (Phe-L) + 0.027596 L-Tyrosine (Tyr-L) + 0.016507 L-Cysteine (Cys-L) + 0.213459 L-Leucine (Leu-L) + 0.038671 L-Histidine (His-L) + 0.078172 L-Proline (Pro-L) + 0.090828 L-Asparagine (Asn-L) + 0.204872 L-Valine (Val-L) + 0.109134 L-Threonine (Thr-L) + 1.51516 potassium + 0.022958 Magnesium + 0.137223 L-Isoleucine (Ile-L) + 0.036668 Chloride + 0.054111 Sodium + 0.001037 Ferrous ion (2+)  (extracellular space)